Cardiolipin Biosynthesis CL(14:1(9Z)/16:1(11Z)/18:1(9Z)/20:1(11Z)) (PW011155)

Organism: Saccharomyces cerevisiae S288C
Source: YMDB

Reactions of these enzymes among the pathway's metabolites:
1. PA(14:1(9Z)/16:1(11Z)) + Hydrogen Ion + Cytidine triphosphate => Pyrophosphate + CDP-DG(14:1(9Z)/16:1(11Z)); enzyme: Phosphatidate cytidylyltransferase (CDS1), Phosphatidate cytidylyltransferase, mitochondrial (TAM41)
2. CDP-DG(14:1(9Z)/16:1(11Z)) + Glycerol 3-phosphate => PGP(14:1(9Z)/16:1(11Z)) + Hydrogen Ion + Cytidine monophosphate; enzyme: CDP-diacylglycerol--glycerol-3-phosphate 3-phosphatidyltransferase (PGS1)
3. PGP(14:1(9Z)/16:1(11Z)) + Water => Phosphate + PG(14:1(9Z)/16:1(11Z)); enzyme: Phosphatidylglycerophosphatase GEP4, mitochondrial (GEP4)
4. PG(14:1(9Z)/16:1(11Z)) + CDP-DG(18:1(9Z)/20:1(11Z)) => Cytidine monophosphate + Hydrogen Ion + CL(14:1(9Z)/16:1(11Z)/18:1(9Z)/20:1(11Z)); enzyme: Cardiolipin synthase (CRD1)
5. CL(14:1(9Z)/16:1(11Z)/18:1(9Z)/20:1(11Z)) => 1-MLCL(0:0/16:0/16:0/16:0); enzyme: Cld1p (N1P9W4)
6. 2-MLCL(16:0/16:0/16:0/0:0) => CL(14:1(9Z)/16:1(11Z)/18:1(9Z)/20:1(11Z)); enzyme: Taz1p (N1NWI7)

Proteins:
Probable 1-acyl-sn-glycerol-3-phosphate acyltransferase (SLC1, YDL052C, P33333); Glycerol-3-phosphate O-acyltransferase 1 (GPT1, YBL011W, P32784); Glycerol-3-phosphate O-acyltransferase 2 (GPT2, YKR067W, P36148); Lysophospholipid acyltransferase (ALE1, YOR175C, Q08548); CDP-diacylglycerol--glycerol-3-phosphate 3-phosphatidyltransferase (PGS1, YCL004W, P25578); Phosphatidate cytidylyltransferase (CDS1, YBR029C, P38221); Cardiolipin synthase (CRD1, YDL142C, Q07560); Lipase 5 (TGL5, YOR081C, Q12043); Lipase 4 (TGL4, YKR089C, P36165); Phosphatidylglycerophosphatase GEP4, mitochondrial (GEP4, YHR100C, P38812); Taz1p (N1NWI7); Cld1p (N1P9W4); Mitochondrial distribution and morphology protein 35 (MDM35, YKL053C-A, O60200); Mitochondrial distribution and morphology protein 10 (MDM10, YAL010C, P18409); Maintenance of mitochondrial morphology protein 1 (MMM1, YLL006W, P41800); Mitochondrial distribution and morphology protein 34 (MDM34, YGL219C, P53083); Phosphatidate cytidylyltransferase, mitochondrial (TAM41, YGR046W, P53230); Protein UPS1, mitochondrial (UPS1, YLR193C, Q05776); Lysophosphatidic acid:oleoyl-CoA acyltransferase 1 (LOA1, YPR139C, Q06508); Mitochondrial distribution and morphology protein 12 (MDM12, YOL009C, Q92328)

Metabolites:
Coenzyme A; Glycerol 3-phosphate; Pyrophosphate; LPA(16:0/0:0); Cytidine triphosphate; Palmityl-CoA; Dihydroxyacetone phosphate; Cytidine monophosphate; NADPH; NADP; hexadec-2-enoyl-CoA; palmitoyl-CoA; hydron; water; phosphate; PA(16:0/16:1(9Z)); CL(14:1(9Z)/16:1(11Z)/18:1(9Z)/20:1(11Z)); 1-MLCL(0:0/16:0/16:0/16:0); 2-MLCL(16:0/16:0/16:0/0:0); CDP-DG(14:1(9Z)/16:1(11Z)); CDP-DG(18:1(9Z)/20:1(11Z)); PA(14:1(9Z)/16:1(11Z)); PGP(14:1(9Z)/16:1(11Z)); PG(14:1(9Z)/16:1(11Z)); Glycerone phosphate